Estrogen metabolism in Homo sapiens (part 2 of 8)
Subsystem of ecModel (SysBioChalmers/EnzymeConstrained_humanModels), a genome-scale metabolic model of Homo sapiens. It holds 1455 reactions and 67 genes.

197. (No1) (HMR_2053No1)
   2.1786e-05 prot_Q9HB55 [extracellular] + pmet_HMR_2053 [cytosol] -> 16alpha-hydroxyestrone [cytosol] + H2O [cytosol] + NADP+ [cytosol]
   Genes: CYP3A43

198. (No2) (HMR_2053No2)
   2.1786e-05 prot_P10635 [extracellular] + pmet_HMR_2053 [cytosol] -> 16alpha-hydroxyestrone [cytosol] + H2O [cytosol] + NADP+ [cytosol]
   Genes: CYP2D6

199. (No3) (HMR_2053No3)
   2.1786e-05 prot_P20815 [extracellular] + pmet_HMR_2053 [cytosol] -> 16alpha-hydroxyestrone [cytosol] + H2O [cytosol] + NADP+ [cytosol]
   Genes: CYP3A5

200. (No4) (HMR_2053No4)
   2.1786e-05 prot_P33260 [extracellular] + pmet_HMR_2053 [cytosol] -> 16alpha-hydroxyestrone [cytosol] + H2O [cytosol] + NADP+ [cytosol]
   Genes: CYP2C18

201. (No5) (HMR_2053No5)
   1.177e-05 prot_P05181 [extracellular] + pmet_HMR_2053 [cytosol] -> 16alpha-hydroxyestrone [cytosol] + H2O [cytosol] + NADP+ [cytosol]
   Genes: CYP2E1

202. (No6) (HMR_2053No6)
   2.1786e-05 prot_P51589 [extracellular] + pmet_HMR_2053 [cytosol] -> 16alpha-hydroxyestrone [cytosol] + H2O [cytosol] + NADP+ [cytosol]
   Genes: CYP2J2

203. (No7) (HMR_2053No7)
   5.3163e-06 prot_P11511 [extracellular] + pmet_HMR_2053 [cytosol] -> 16alpha-hydroxyestrone [cytosol] + H2O [cytosol] + NADP+ [cytosol]
   Genes: CYP19A1

204. (No8) (HMR_2053No8)
   2.1786e-05 prot_Q16678 [extracellular] + pmet_HMR_2053 [cytosol] -> 16alpha-hydroxyestrone [cytosol] + H2O [cytosol] + NADP+ [cytosol]
   Genes: CYP1B1

205. (No9) (HMR_2053No9)
   1.177e-05 prot_P11712 [extracellular] + pmet_HMR_2053 [cytosol] -> 16alpha-hydroxyestrone [cytosol] + H2O [cytosol] + NADP+ [cytosol]
   Genes: CYP2C9

206. (No10) (HMR_2053No10)
   2.1786e-05 prot_P10632 [extracellular] + pmet_HMR_2053 [cytosol] -> 16alpha-hydroxyestrone [cytosol] + H2O [cytosol] + NADP+ [cytosol]
   Genes: CYP2C8

207. (No11) (HMR_2053No11)
   2.1786e-05 prot_P04798 [extracellular] + pmet_HMR_2053 [cytosol] -> 16alpha-hydroxyestrone [cytosol] + H2O [cytosol] + NADP+ [cytosol]
   Genes: CYP1A1

208. (No12) (HMR_2053No12)
   2.1786e-05 prot_P05177 [extracellular] + pmet_HMR_2053 [cytosol] -> 16alpha-hydroxyestrone [cytosol] + H2O [cytosol] + NADP+ [cytosol]
   Genes: CYP1A2

209. (No13) (HMR_2053No13)
   2.1786e-05 prot_P13584 [extracellular] + pmet_HMR_2053 [cytosol] -> 16alpha-hydroxyestrone [cytosol] + H2O [cytosol] + NADP+ [cytosol]
   Genes: CYP4B1

210. (No14) (HMR_2053No14)
   2.1786e-05 prot_Q7Z449 [extracellular] + pmet_HMR_2053 [cytosol] -> 16alpha-hydroxyestrone [cytosol] + H2O [cytosol] + NADP+ [cytosol]
   Genes: CYP2U1

211. (No15) (HMR_2053No15)
   2.1786e-05 prot_P08684 [extracellular] + pmet_HMR_2053 [cytosol] -> 16alpha-hydroxyestrone [cytosol] + H2O [cytosol] + NADP+ [cytosol]
   Genes: CYP3A4

212. (No16) (HMR_2053No16)
   2.1786e-05 prot_P24462 [extracellular] + pmet_HMR_2053 [cytosol] -> 16alpha-hydroxyestrone [cytosol] + H2O [cytosol] + NADP+ [cytosol]
   Genes: CYP3A7

213. (No17) (HMR_2053No17)
   1.177e-05 prot_P33261 [extracellular] + pmet_HMR_2053 [cytosol] -> 16alpha-hydroxyestrone [cytosol] + H2O [cytosol] + NADP+ [cytosol]
   Genes: CYP2C19

214. (No18) (HMR_2053No18)
   2.1786e-05 prot_Q96SQ9 [extracellular] + pmet_HMR_2053 [cytosol] -> 16alpha-hydroxyestrone [cytosol] + H2O [cytosol] + NADP+ [cytosol]
   Genes: CYP2S1

215. (No19) (HMR_2053No19)
   0.0006065 prot_Q9HBI6 [extracellular] + pmet_HMR_2053 [cytosol] -> 16alpha-hydroxyestrone [cytosol] + H2O [cytosol] + NADP+ [cytosol]
   Genes: CYP4F11

216. (No20) (HMR_2053No20)
   2.1786e-05 prot_Q86W10 [extracellular] + pmet_HMR_2053 [cytosol] -> 16alpha-hydroxyestrone [cytosol] + H2O [cytosol] + NADP+ [cytosol]
   Genes: CYP4Z1

217. (No21) (HMR_2053No21)
   2.1786e-05 prot_Q9HCS2 [extracellular] + pmet_HMR_2053 [cytosol] -> 16alpha-hydroxyestrone [cytosol] + H2O [cytosol] + NADP+ [cytosol]
   Genes: CYP4F12

218. (No22) (HMR_2053No22)
   2.1786e-05 prot_Q8N118 [extracellular] + pmet_HMR_2053 [cytosol] -> 16alpha-hydroxyestrone [cytosol] + H2O [cytosol] + NADP+ [cytosol]
   Genes: CYP4X1

219. (No23) (HMR_2053No23)
   2.1786e-05 prot_P98187 [extracellular] + pmet_HMR_2053 [cytosol] -> 16alpha-hydroxyestrone [cytosol] + H2O [cytosol] + NADP+ [cytosol]
   Genes: CYP4F8

220. (No24) (HMR_2053No24)
   1.177e-05 prot_P20813 [extracellular] + pmet_HMR_2053 [cytosol] -> 16alpha-hydroxyestrone [cytosol] + H2O [cytosol] + NADP+ [cytosol]
   Genes: CYP2B6

221. (No25) (HMR_2053No25)
   2.1786e-05 prot_P24903 [extracellular] + pmet_HMR_2053 [cytosol] -> 16alpha-hydroxyestrone [cytosol] + H2O [cytosol] + NADP+ [cytosol]
   Genes: CYP2F1

222. (No26) (HMR_2053No26)
   2.1786e-05 prot_Q16696 [extracellular] + pmet_HMR_2053 [cytosol] -> 16alpha-hydroxyestrone [cytosol] + H2O [cytosol] + NADP+ [cytosol]
   Genes: CYP2A13

223. (No27) (HMR_2053No27)
   2.1786e-05 prot_P20853 [extracellular] + pmet_HMR_2053 [cytosol] -> 16alpha-hydroxyestrone [cytosol] + H2O [cytosol] + NADP+ [cytosol]
   Genes: CYP2A7

224. (No28) (HMR_2053No28)
   1.177e-05 prot_P11509 [extracellular] + pmet_HMR_2053 [cytosol] -> 16alpha-hydroxyestrone [cytosol] + H2O [cytosol] + NADP+ [cytosol]
   Genes: CYP2A6

225. (No1) (HMR_2055No1)
   estrone [cytosol] + H+ [cytosol] + NADPH [cytosol] + O2 [cytosol] + 2.1786e-05 prot_P08684 [extracellular] -> 2-hydroxyestrone [cytosol] + H2O [cytosol] + NADP+ [cytosol]
   Genes: CYP3A4

226. (arm) (arm_HMR_2058)
   2-hydroxyestrone + SAM -> pmet_HMR_2058  (cytosol)
   Genes: COMT or LRRC51

227. (No1) (HMR_2058No1)
   0.00028058 prot_P21964 [extracellular] + pmet_HMR_2058 [cytosol] -> 2-methoxyestrone [cytosol] + H+ [cytosol] + SAH [cytosol]
   Genes: COMT

228. (reversible) (arm) (arm_HMR_2058_REV)
   2-methoxyestrone + H+ + SAH -> pmet_HMR_2058_REV  (cytosol)
   Genes: COMT or LRRC51

229. (reversible) (No1) (HMR_2058_REVNo1)
   0.00028058 prot_P21964 [extracellular] + pmet_HMR_2058_REV [cytosol] -> 2-hydroxyestrone [cytosol] + SAM [cytosol]
   Genes: COMT

230. (arm) (arm_HMR_2061)
   2-hydroxyestrone + H2O2 -> pmet_HMR_2061  (cytosol)
   Genes: MPO or TPO or PRDX6 or EPX or LPO

231. (No1) (HMR_2061No1)
   8.6806e-07 prot_P05164 [extracellular] + pmet_HMR_2061 [cytosol] -> estrone-2,3-semiquinone [cytosol] + 2 H+ [cytosol] + H2O [cytosol]
   Genes: MPO

232. (reversible) (arm) (arm_HMR_2061_REV)
   estrone-2,3-semiquinone + 2 H+ + H2O -> pmet_HMR_2061_REV  (cytosol)
   Genes: MPO or TPO or PRDX6 or EPX or LPO

233. (reversible) (No1) (HMR_2061_REVNo1)
   8.6806e-07 prot_P05164 [extracellular] + pmet_HMR_2061_REV [cytosol] -> 2-hydroxyestrone [cytosol] + H2O2 [cytosol]
   Genes: MPO

234. (reversible) (arm) (arm_HMR_2060_REV)
   2-hydroxyestrone + SAM -> pmet_HMR_2060_REV  (cytosol)
   Genes: COMT or LRRC51

235. (reversible) (No1) (HMR_2060_REVNo1)
   0.00028058 prot_P21964 [extracellular] + pmet_HMR_2060_REV [cytosol] -> 2-hydroxy-3-methoxyestrone [cytosol] + H+ [cytosol] + SAH [cytosol]
   Genes: COMT

236. (arm) (arm_HMR_2060)
   2-hydroxy-3-methoxyestrone + H+ + SAH -> pmet_HMR_2060  (cytosol)
   Genes: COMT or LRRC51

237. (No1) (HMR_2060No1)
   0.00028058 prot_P21964 [extracellular] + pmet_HMR_2060 [cytosol] -> 2-hydroxyestrone [cytosol] + SAM [cytosol]
   Genes: COMT

238. (No2) (HMR_2060No2)
   0.00028058 prot_Q8WZ04 [extracellular] + pmet_HMR_2060 [cytosol] -> 2-hydroxyestrone [cytosol] + SAM [cytosol]
   Genes: LRRC51

239. (reversible) (No2) (HMR_2060_REVNo2)
   0.00028058 prot_Q8WZ04 [extracellular] + pmet_HMR_2060_REV [cytosol] -> 2-hydroxy-3-methoxyestrone [cytosol] + H+ [cytosol] + SAH [cytosol]
   Genes: LRRC51

240. (reversible) (No2) (HMR_2061_REVNo2)
   8.0283e-06 prot_P07202 [extracellular] + pmet_HMR_2061_REV [cytosol] -> 2-hydroxyestrone [cytosol] + H2O2 [cytosol]
   Genes: TPO

241. (reversible) (No3) (HMR_2061_REVNo3)
   1.3275e-08 prot_P30041 [extracellular] + pmet_HMR_2061_REV [cytosol] -> 2-hydroxyestrone [cytosol] + H2O2 [cytosol]
   Genes: PRDX6

242. (reversible) (No4) (HMR_2061_REVNo4)
   2.0425e-05 prot_P11678 [extracellular] + pmet_HMR_2061_REV [cytosol] -> 2-hydroxyestrone [cytosol] + H2O2 [cytosol]
   Genes: EPX

243. (reversible) (No5) (HMR_2061_REVNo5)
   2.0425e-05 prot_P22079 [extracellular] + pmet_HMR_2061_REV [cytosol] -> 2-hydroxyestrone [cytosol] + H2O2 [cytosol]
   Genes: LPO

244. (No2) (HMR_2061No2)
   8.0283e-06 prot_P07202 [extracellular] + pmet_HMR_2061 [cytosol] -> estrone-2,3-semiquinone [cytosol] + 2 H+ [cytosol] + H2O [cytosol]
   Genes: TPO

245. (No3) (HMR_2061No3)
   2.9026e-07 prot_P30041 [extracellular] + pmet_HMR_2061 [cytosol] -> estrone-2,3-semiquinone [cytosol] + 2 H+ [cytosol] + H2O [cytosol]
   Genes: PRDX6

246. (No4) (HMR_2061No4)
   4.5314e-05 prot_P11678 [extracellular] + pmet_HMR_2061 [cytosol] -> estrone-2,3-semiquinone [cytosol] + 2 H+ [cytosol] + H2O [cytosol]
   Genes: EPX

247. (No5) (HMR_2061No5)
   4.5314e-05 prot_P22079 [extracellular] + pmet_HMR_2061 [cytosol] -> estrone-2,3-semiquinone [cytosol] + 2 H+ [cytosol] + H2O [cytosol]
   Genes: LPO

248. (reversible) (No2) (HMR_2058_REVNo2)
   0.00028058 prot_Q8WZ04 [extracellular] + pmet_HMR_2058_REV [cytosol] -> 2-hydroxyestrone [cytosol] + SAM [cytosol]
   Genes: LRRC51

249. (No2) (HMR_2058No2)
   0.00028058 prot_Q8WZ04 [extracellular] + pmet_HMR_2058 [cytosol] -> 2-methoxyestrone [cytosol] + H+ [cytosol] + SAH [cytosol]
   Genes: LRRC51

250. (No2) (HMR_2038No2)
   4.2867e-05 prot_P08842 [extracellular] + pmet_HMR_2038 [cytosol] -> estrone [cytosol] + H+ [cytosol] + sulfate [cytosol]
   Genes: STS

251. (No3) (HMR_2038No3)
   pmet_HMR_2038 [cytosol] + 1.6534e-05 prot_P51690 [extracellular] -> estrone [cytosol] + H+ [cytosol] + sulfate [cytosol]
   Genes: ARSL

252. (No2) (HMR_2034No2)
   2.2694e-06 prot_P10635 [extracellular] + pmet_HMR_2034 [cytosol] -> estrone [cytosol] + formate [cytosol] + H2O [cytosol]
   Genes: CYP2D6

253. (No3) (HMR_2034No3)
   2.2694e-06 prot_P20815 [extracellular] + pmet_HMR_2034 [cytosol] -> estrone [cytosol] + formate [cytosol] + H2O [cytosol]
   Genes: CYP3A5

254. (No4) (HMR_2034No4)
   2.2694e-06 prot_P33260 [extracellular] + pmet_HMR_2034 [cytosol] -> estrone [cytosol] + formate [cytosol] + H2O [cytosol]
   Genes: CYP2C18

255. (No5) (HMR_2034No5)
   1.7147e-05 prot_P05181 [extracellular] + pmet_HMR_2034 [cytosol] -> estrone [cytosol] + formate [cytosol] + H2O [cytosol]
   Genes: CYP2E1

256. (No6) (HMR_2034No6)
   2.2694e-06 prot_P51589 [extracellular] + pmet_HMR_2034 [cytosol] -> estrone [cytosol] + formate [cytosol] + H2O [cytosol]
   Genes: CYP2J2

257. (No7) (HMR_2034No7)
   5.3163e-06 prot_P11511 [extracellular] + pmet_HMR_2034 [cytosol] -> estrone [cytosol] + formate [cytosol] + H2O [cytosol]
   Genes: CYP19A1

258. (No8) (HMR_2034No8)
   2.2694e-06 prot_Q16678 [extracellular] + pmet_HMR_2034 [cytosol] -> estrone [cytosol] + formate [cytosol] + H2O [cytosol]
   Genes: CYP1B1

259. (No9) (HMR_2034No9)
   1.7147e-05 prot_P11712 [extracellular] + pmet_HMR_2034 [cytosol] -> estrone [cytosol] + formate [cytosol] + H2O [cytosol]
   Genes: CYP2C9

260. (No10) (HMR_2034No10)
   2.2694e-06 prot_P10632 [extracellular] + pmet_HMR_2034 [cytosol] -> estrone [cytosol] + formate [cytosol] + H2O [cytosol]
   Genes: CYP2C8

261. (No11) (HMR_2034No11)
   2.2694e-06 prot_P04798 [extracellular] + pmet_HMR_2034 [cytosol] -> estrone [cytosol] + formate [cytosol] + H2O [cytosol]
   Genes: CYP1A1

262. (No12) (HMR_2034No12)
   2.2694e-06 prot_P05177 [extracellular] + pmet_HMR_2034 [cytosol] -> estrone [cytosol] + formate [cytosol] + H2O [cytosol]
   Genes: CYP1A2

263. (No13) (HMR_2034No13)
   2.2694e-06 prot_P13584 [extracellular] + pmet_HMR_2034 [cytosol] -> estrone [cytosol] + formate [cytosol] + H2O [cytosol]
   Genes: CYP4B1

264. (No14) (HMR_2034No14)
   2.2694e-06 prot_Q7Z449 [extracellular] + pmet_HMR_2034 [cytosol] -> estrone [cytosol] + formate [cytosol] + H2O [cytosol]
   Genes: CYP2U1

265. (No15) (HMR_2034No15)
   0.0022222 prot_P08684 [extracellular] + pmet_HMR_2034 [cytosol] -> estrone [cytosol] + formate [cytosol] + H2O [cytosol]
   Genes: CYP3A4

266. (No16) (HMR_2034No16)
   2.2694e-06 prot_P24462 [extracellular] + pmet_HMR_2034 [cytosol] -> estrone [cytosol] + formate [cytosol] + H2O [cytosol]
   Genes: CYP3A7

267. (No17) (HMR_2034No17)
   1.7147e-05 prot_P33261 [extracellular] + pmet_HMR_2034 [cytosol] -> estrone [cytosol] + formate [cytosol] + H2O [cytosol]
   Genes: CYP2C19

268. (No18) (HMR_2034No18)
   2.2694e-06 prot_Q96SQ9 [extracellular] + pmet_HMR_2034 [cytosol] -> estrone [cytosol] + formate [cytosol] + H2O [cytosol]
   Genes: CYP2S1

269. (No19) (HMR_2034No19)
   0.0006065 prot_Q9HBI6 [extracellular] + pmet_HMR_2034 [cytosol] -> estrone [cytosol] + formate [cytosol] + H2O [cytosol]
   Genes: CYP4F11

270. (No20) (HMR_2034No20)
   2.2694e-06 prot_Q86W10 [extracellular] + pmet_HMR_2034 [cytosol] -> estrone [cytosol] + formate [cytosol] + H2O [cytosol]
   Genes: CYP4Z1

271. (No21) (HMR_2034No21)
   2.2694e-06 prot_Q9HCS2 [extracellular] + pmet_HMR_2034 [cytosol] -> estrone [cytosol] + formate [cytosol] + H2O [cytosol]
   Genes: CYP4F12

272. (No22) (HMR_2034No22)
   2.2694e-06 prot_Q8N118 [extracellular] + pmet_HMR_2034 [cytosol] -> estrone [cytosol] + formate [cytosol] + H2O [cytosol]
   Genes: CYP4X1

273. (No23) (HMR_2034No23)
   2.2694e-06 prot_P98187 [extracellular] + pmet_HMR_2034 [cytosol] -> estrone [cytosol] + formate [cytosol] + H2O [cytosol]
   Genes: CYP4F8

274. (No24) (HMR_2034No24)
   1.7147e-05 prot_P20813 [extracellular] + pmet_HMR_2034 [cytosol] -> estrone [cytosol] + formate [cytosol] + H2O [cytosol]
   Genes: CYP2B6

275. (No25) (HMR_2034No25)
   2.2694e-06 prot_P24903 [extracellular] + pmet_HMR_2034 [cytosol] -> estrone [cytosol] + formate [cytosol] + H2O [cytosol]
   Genes: CYP2F1

276. (No26) (HMR_2034No26)
   2.2694e-06 prot_Q16696 [extracellular] + pmet_HMR_2034 [cytosol] -> estrone [cytosol] + formate [cytosol] + H2O [cytosol]
   Genes: CYP2A13

277. (No27) (HMR_2034No27)
   2.2694e-06 prot_P20853 [extracellular] + pmet_HMR_2034 [cytosol] -> estrone [cytosol] + formate [cytosol] + H2O [cytosol]
   Genes: CYP2A7

278. (No28) (HMR_2034No28)
   1.7147e-05 prot_P11509 [extracellular] + pmet_HMR_2034 [cytosol] -> estrone [cytosol] + formate [cytosol] + H2O [cytosol]
   Genes: CYP2A6

279. (No2) (HMR_2033No2)
   2.2694e-06 prot_P10635 [extracellular] + pmet_HMR_2033 [cytosol] -> 19-oxoandrostenedione [cytosol] + 2 H2O [cytosol]
   Genes: CYP2D6

280. (No3) (HMR_2033No3)
   2.2694e-06 prot_P20815 [extracellular] + pmet_HMR_2033 [cytosol] -> 19-oxoandrostenedione [cytosol] + 2 H2O [cytosol]
   Genes: CYP3A5

281. (No4) (HMR_2033No4)
   2.2694e-06 prot_P33260 [extracellular] + pmet_HMR_2033 [cytosol] -> 19-oxoandrostenedione [cytosol] + 2 H2O [cytosol]
   Genes: CYP2C18

282. (No5) (HMR_2033No5)
   1.7147e-05 prot_P05181 [extracellular] + pmet_HMR_2033 [cytosol] -> 19-oxoandrostenedione [cytosol] + 2 H2O [cytosol]
   Genes: CYP2E1

283. (No6) (HMR_2033No6)
   2.2694e-06 prot_P51589 [extracellular] + pmet_HMR_2033 [cytosol] -> 19-oxoandrostenedione [cytosol] + 2 H2O [cytosol]
   Genes: CYP2J2

284. (No7) (HMR_2033No7)
   5.3163e-06 prot_P11511 [extracellular] + pmet_HMR_2033 [cytosol] -> 19-oxoandrostenedione [cytosol] + 2 H2O [cytosol]
   Genes: CYP19A1

285. (No8) (HMR_2033No8)
   2.2694e-06 prot_Q16678 [extracellular] + pmet_HMR_2033 [cytosol] -> 19-oxoandrostenedione [cytosol] + 2 H2O [cytosol]
   Genes: CYP1B1

286. (No9) (HMR_2033No9)
   1.7147e-05 prot_P11712 [extracellular] + pmet_HMR_2033 [cytosol] -> 19-oxoandrostenedione [cytosol] + 2 H2O [cytosol]
   Genes: CYP2C9

287. (No10) (HMR_2033No10)
   2.2694e-06 prot_P10632 [extracellular] + pmet_HMR_2033 [cytosol] -> 19-oxoandrostenedione [cytosol] + 2 H2O [cytosol]
   Genes: CYP2C8

288. (No11) (HMR_2033No11)
   2.2694e-06 prot_P04798 [extracellular] + pmet_HMR_2033 [cytosol] -> 19-oxoandrostenedione [cytosol] + 2 H2O [cytosol]
   Genes: CYP1A1

289. (No12) (HMR_2033No12)
   2.2694e-06 prot_P05177 [extracellular] + pmet_HMR_2033 [cytosol] -> 19-oxoandrostenedione [cytosol] + 2 H2O [cytosol]
   Genes: CYP1A2

290. (No13) (HMR_2033No13)
   2.2694e-06 prot_P13584 [extracellular] + pmet_HMR_2033 [cytosol] -> 19-oxoandrostenedione [cytosol] + 2 H2O [cytosol]
   Genes: CYP4B1

291. (No14) (HMR_2033No14)
   2.2694e-06 prot_Q7Z449 [extracellular] + pmet_HMR_2033 [cytosol] -> 19-oxoandrostenedione [cytosol] + 2 H2O [cytosol]
   Genes: CYP2U1

292. (No15) (HMR_2033No15)
   0.0022222 prot_P08684 [extracellular] + pmet_HMR_2033 [cytosol] -> 19-oxoandrostenedione [cytosol] + 2 H2O [cytosol]
   Genes: CYP3A4

293. (No16) (HMR_2033No16)
   2.2694e-06 prot_P24462 [extracellular] + pmet_HMR_2033 [cytosol] -> 19-oxoandrostenedione [cytosol] + 2 H2O [cytosol]
   Genes: CYP3A7

294. (No17) (HMR_2033No17)
   1.7147e-05 prot_P33261 [extracellular] + pmet_HMR_2033 [cytosol] -> 19-oxoandrostenedione [cytosol] + 2 H2O [cytosol]
   Genes: CYP2C19

295. (No18) (HMR_2033No18)
   2.2694e-06 prot_Q96SQ9 [extracellular] + pmet_HMR_2033 [cytosol] -> 19-oxoandrostenedione [cytosol] + 2 H2O [cytosol]
   Genes: CYP2S1

296. (No19) (HMR_2033No19)
   0.0006065 prot_Q9HBI6 [extracellular] + pmet_HMR_2033 [cytosol] -> 19-oxoandrostenedione [cytosol] + 2 H2O [cytosol]
   Genes: CYP4F11

297. (No20) (HMR_2033No20)
   2.2694e-06 prot_Q86W10 [extracellular] + pmet_HMR_2033 [cytosol] -> 19-oxoandrostenedione [cytosol] + 2 H2O [cytosol]
   Genes: CYP4Z1

298. (No21) (HMR_2033No21)
   2.2694e-06 prot_Q9HCS2 [extracellular] + pmet_HMR_2033 [cytosol] -> 19-oxoandrostenedione [cytosol] + 2 H2O [cytosol]
   Genes: CYP4F12

299. (No22) (HMR_2033No22)
   2.2694e-06 prot_Q8N118 [extracellular] + pmet_HMR_2033 [cytosol] -> 19-oxoandrostenedione [cytosol] + 2 H2O [cytosol]
   Genes: CYP4X1

300. (No23) (HMR_2033No23)
   2.2694e-06 prot_P98187 [extracellular] + pmet_HMR_2033 [cytosol] -> 19-oxoandrostenedione [cytosol] + 2 H2O [cytosol]
   Genes: CYP4F8

301. (No24) (HMR_2033No24)
   1.7147e-05 prot_P20813 [extracellular] + pmet_HMR_2033 [cytosol] -> 19-oxoandrostenedione [cytosol] + 2 H2O [cytosol]
   Genes: CYP2B6

302. (No25) (HMR_2033No25)
   2.2694e-06 prot_P24903 [extracellular] + pmet_HMR_2033 [cytosol] -> 19-oxoandrostenedione [cytosol] + 2 H2O [cytosol]
   Genes: CYP2F1

303. (No26) (HMR_2033No26)
   2.2694e-06 prot_Q16696 [extracellular] + pmet_HMR_2033 [cytosol] -> 19-oxoandrostenedione [cytosol] + 2 H2O [cytosol]
   Genes: CYP2A13

304. (No27) (HMR_2033No27)
   2.2694e-06 prot_P20853 [extracellular] + pmet_HMR_2033 [cytosol] -> 19-oxoandrostenedione [cytosol] + 2 H2O [cytosol]
   Genes: CYP2A7

305. (No28) (HMR_2033No28)
   1.7147e-05 prot_P11509 [extracellular] + pmet_HMR_2033 [cytosol] -> 19-oxoandrostenedione [cytosol] + 2 H2O [cytosol]
   Genes: CYP2A6

306. (No2) (HMR_2032No2)
   2.2694e-06 prot_P10635 [extracellular] + pmet_HMR_2032 [cytosol] -> 19-hydroxyandrostenedione [cytosol] + H2O [cytosol]
   Genes: CYP2D6

307. (No3) (HMR_2032No3)
   2.2694e-06 prot_P20815 [extracellular] + pmet_HMR_2032 [cytosol] -> 19-hydroxyandrostenedione [cytosol] + H2O [cytosol]
   Genes: CYP3A5

308. (No4) (HMR_2032No4)
   2.2694e-06 prot_P33260 [extracellular] + pmet_HMR_2032 [cytosol] -> 19-hydroxyandrostenedione [cytosol] + H2O [cytosol]
   Genes: CYP2C18

309. (No5) (HMR_2032No5)
   1.7147e-05 prot_P05181 [extracellular] + pmet_HMR_2032 [cytosol] -> 19-hydroxyandrostenedione [cytosol] + H2O [cytosol]
   Genes: CYP2E1

310. (No6) (HMR_2032No6)
   2.2694e-06 prot_P51589 [extracellular] + pmet_HMR_2032 [cytosol] -> 19-hydroxyandrostenedione [cytosol] + H2O [cytosol]
   Genes: CYP2J2

311. (No7) (HMR_2032No7)
   5.3163e-06 prot_P11511 [extracellular] + pmet_HMR_2032 [cytosol] -> 19-hydroxyandrostenedione [cytosol] + H2O [cytosol]
   Genes: CYP19A1

312. (No8) (HMR_2032No8)
   2.2694e-06 prot_Q16678 [extracellular] + pmet_HMR_2032 [cytosol] -> 19-hydroxyandrostenedione [cytosol] + H2O [cytosol]
   Genes: CYP1B1

313. (No9) (HMR_2032No9)
   1.7147e-05 prot_P11712 [extracellular] + pmet_HMR_2032 [cytosol] -> 19-hydroxyandrostenedione [cytosol] + H2O [cytosol]
   Genes: CYP2C9

314. (No10) (HMR_2032No10)
   2.2694e-06 prot_P10632 [extracellular] + pmet_HMR_2032 [cytosol] -> 19-hydroxyandrostenedione [cytosol] + H2O [cytosol]
   Genes: CYP2C8

315. (No11) (HMR_2032No11)
   2.2694e-06 prot_P04798 [extracellular] + pmet_HMR_2032 [cytosol] -> 19-hydroxyandrostenedione [cytosol] + H2O [cytosol]
   Genes: CYP1A1

316. (No12) (HMR_2032No12)
   2.2694e-06 prot_P05177 [extracellular] + pmet_HMR_2032 [cytosol] -> 19-hydroxyandrostenedione [cytosol] + H2O [cytosol]
   Genes: CYP1A2

317. (No13) (HMR_2032No13)
   2.2694e-06 prot_P13584 [extracellular] + pmet_HMR_2032 [cytosol] -> 19-hydroxyandrostenedione [cytosol] + H2O [cytosol]
   Genes: CYP4B1

318. (No14) (HMR_2032No14)
   2.2694e-06 prot_Q7Z449 [extracellular] + pmet_HMR_2032 [cytosol] -> 19-hydroxyandrostenedione [cytosol] + H2O [cytosol]
   Genes: CYP2U1

319. (No15) (HMR_2032No15)
   0.0022222 prot_P08684 [extracellular] + pmet_HMR_2032 [cytosol] -> 19-hydroxyandrostenedione [cytosol] + H2O [cytosol]
   Genes: CYP3A4

320. (No16) (HMR_2032No16)
   2.2694e-06 prot_P24462 [extracellular] + pmet_HMR_2032 [cytosol] -> 19-hydroxyandrostenedione [cytosol] + H2O [cytosol]
   Genes: CYP3A7

321. (No17) (HMR_2032No17)
   1.7147e-05 prot_P33261 [extracellular] + pmet_HMR_2032 [cytosol] -> 19-hydroxyandrostenedione [cytosol] + H2O [cytosol]
   Genes: CYP2C19

322. (No18) (HMR_2032No18)
   2.2694e-06 prot_Q96SQ9 [extracellular] + pmet_HMR_2032 [cytosol] -> 19-hydroxyandrostenedione [cytosol] + H2O [cytosol]
   Genes: CYP2S1

323. (No19) (HMR_2032No19)
   0.0006065 prot_Q9HBI6 [extracellular] + pmet_HMR_2032 [cytosol] -> 19-hydroxyandrostenedione [cytosol] + H2O [cytosol]
   Genes: CYP4F11

324. (No20) (HMR_2032No20)
   2.2694e-06 prot_Q86W10 [extracellular] + pmet_HMR_2032 [cytosol] -> 19-hydroxyandrostenedione [cytosol] + H2O [cytosol]
   Genes: CYP4Z1

325. (No21) (HMR_2032No21)
   2.2694e-06 prot_Q9HCS2 [extracellular] + pmet_HMR_2032 [cytosol] -> 19-hydroxyandrostenedione [cytosol] + H2O [cytosol]
   Genes: CYP4F12

326. (No22) (HMR_2032No22)
   2.2694e-06 prot_Q8N118 [extracellular] + pmet_HMR_2032 [cytosol] -> 19-hydroxyandrostenedione [cytosol] + H2O [cytosol]
   Genes: CYP4X1

327. (No23) (HMR_2032No23)
   2.2694e-06 prot_P98187 [extracellular] + pmet_HMR_2032 [cytosol] -> 19-hydroxyandrostenedione [cytosol] + H2O [cytosol]
   Genes: CYP4F8

328. (No24) (HMR_2032No24)
   1.7147e-05 prot_P20813 [extracellular] + pmet_HMR_2032 [cytosol] -> 19-hydroxyandrostenedione [cytosol] + H2O [cytosol]
   Genes: CYP2B6

329. (No25) (HMR_2032No25)
   2.2694e-06 prot_P24903 [extracellular] + pmet_HMR_2032 [cytosol] -> 19-hydroxyandrostenedione [cytosol] + H2O [cytosol]
   Genes: CYP2F1

330. (No26) (HMR_2032No26)
   2.2694e-06 prot_Q16696 [extracellular] + pmet_HMR_2032 [cytosol] -> 19-hydroxyandrostenedione [cytosol] + H2O [cytosol]
   Genes: CYP2A13

331. (No27) (HMR_2032No27)
   2.2694e-06 prot_P20853 [extracellular] + pmet_HMR_2032 [cytosol] -> 19-hydroxyandrostenedione [cytosol] + H2O [cytosol]
   Genes: CYP2A7

332. (No28) (HMR_2032No28)
   1.7147e-05 prot_P11509 [extracellular] + pmet_HMR_2032 [cytosol] -> 19-hydroxyandrostenedione [cytosol] + H2O [cytosol]
   Genes: CYP2A6

333. (arm) (arm_HMR_2043)
   estradiol-17beta + H+ + NADPH + O2 -> pmet_HMR_2043  (endoplasmic reticulum)
   Genes: CYP3A43 or CYP2D6 or CYP3A5 or CYP2C18 or CYP2E1 or CYP2J2 or CYP19A1 or CYP1B1 or CYP2C9 or CYP2C8 or CYP1A1 or CYP1A2 or CYP4B1 or CYP2U1 or CYP3A4 or CYP3A7 or CYP2C19 or CYP2S1 or CYP4F11 or CYP4Z1 or CYP4F12 or CYP4X1 or CYP4F8 or CYP2B6 or CYP2F1 or CYP2A13 or CYP2A7 or CYP2A6

334. (No1) (HMR_2043No1)
   2.1786e-05 prot_Q9HB55 [extracellular] + pmet_HMR_2043 [endoplasmic reticulum] -> 2-hydroxyestradiol-17beta [endoplasmic reticulum] + H2O [endoplasmic reticulum] + NADP+ [endoplasmic reticulum]
   Genes: CYP3A43

335. (No2) (HMR_2043No2)
   2.1786e-05 prot_P10635 [extracellular] + pmet_HMR_2043 [endoplasmic reticulum] -> 2-hydroxyestradiol-17beta [endoplasmic reticulum] + H2O [endoplasmic reticulum] + NADP+ [endoplasmic reticulum]
   Genes: CYP2D6

336. (No3) (HMR_2043No3)
   2.1786e-05 prot_P20815 [extracellular] + pmet_HMR_2043 [endoplasmic reticulum] -> 2-hydroxyestradiol-17beta [endoplasmic reticulum] + H2O [endoplasmic reticulum] + NADP+ [endoplasmic reticulum]
   Genes: CYP3A5

337. (No4) (HMR_2043No4)
   2.1786e-05 prot_P33260 [extracellular] + pmet_HMR_2043 [endoplasmic reticulum] -> 2-hydroxyestradiol-17beta [endoplasmic reticulum] + H2O [endoplasmic reticulum] + NADP+ [endoplasmic reticulum]
   Genes: CYP2C18

338. (No5) (HMR_2043No5)
   1.177e-05 prot_P05181 [extracellular] + pmet_HMR_2043 [endoplasmic reticulum] -> 2-hydroxyestradiol-17beta [endoplasmic reticulum] + H2O [endoplasmic reticulum] + NADP+ [endoplasmic reticulum]
   Genes: CYP2E1

339. (No6) (HMR_2043No6)
   2.1786e-05 prot_P51589 [extracellular] + pmet_HMR_2043 [endoplasmic reticulum] -> 2-hydroxyestradiol-17beta [endoplasmic reticulum] + H2O [endoplasmic reticulum] + NADP+ [endoplasmic reticulum]
   Genes: CYP2J2

340. (No7) (HMR_2043No7)
   5.3163e-06 prot_P11511 [extracellular] + pmet_HMR_2043 [endoplasmic reticulum] -> 2-hydroxyestradiol-17beta [endoplasmic reticulum] + H2O [endoplasmic reticulum] + NADP+ [endoplasmic reticulum]
   Genes: CYP19A1

341. (No8) (HMR_2043No8)
   2.1786e-05 prot_Q16678 [extracellular] + pmet_HMR_2043 [endoplasmic reticulum] -> 2-hydroxyestradiol-17beta [endoplasmic reticulum] + H2O [endoplasmic reticulum] + NADP+ [endoplasmic reticulum]
   Genes: CYP1B1

342. (No9) (HMR_2043No9)
   1.177e-05 prot_P11712 [extracellular] + pmet_HMR_2043 [endoplasmic reticulum] -> 2-hydroxyestradiol-17beta [endoplasmic reticulum] + H2O [endoplasmic reticulum] + NADP+ [endoplasmic reticulum]
   Genes: CYP2C9

343. (No10) (HMR_2043No10)
   2.1786e-05 prot_P10632 [extracellular] + pmet_HMR_2043 [endoplasmic reticulum] -> 2-hydroxyestradiol-17beta [endoplasmic reticulum] + H2O [endoplasmic reticulum] + NADP+ [endoplasmic reticulum]
   Genes: CYP2C8

344. (No11) (HMR_2043No11)
   2.1786e-05 prot_P04798 [extracellular] + pmet_HMR_2043 [endoplasmic reticulum] -> 2-hydroxyestradiol-17beta [endoplasmic reticulum] + H2O [endoplasmic reticulum] + NADP+ [endoplasmic reticulum]
   Genes: CYP1A1

345. (No12) (HMR_2043No12)
   2.1786e-05 prot_P05177 [extracellular] + pmet_HMR_2043 [endoplasmic reticulum] -> 2-hydroxyestradiol-17beta [endoplasmic reticulum] + H2O [endoplasmic reticulum] + NADP+ [endoplasmic reticulum]
   Genes: CYP1A2

346. (No13) (HMR_2043No13)
   2.1786e-05 prot_P13584 [extracellular] + pmet_HMR_2043 [endoplasmic reticulum] -> 2-hydroxyestradiol-17beta [endoplasmic reticulum] + H2O [endoplasmic reticulum] + NADP+ [endoplasmic reticulum]
   Genes: CYP4B1

347. (No14) (HMR_2043No14)
   2.1786e-05 prot_Q7Z449 [extracellular] + pmet_HMR_2043 [endoplasmic reticulum] -> 2-hydroxyestradiol-17beta [endoplasmic reticulum] + H2O [endoplasmic reticulum] + NADP+ [endoplasmic reticulum]
   Genes: CYP2U1

348. (No15) (HMR_2043No15)
   2.1786e-05 prot_P08684 [extracellular] + pmet_HMR_2043 [endoplasmic reticulum] -> 2-hydroxyestradiol-17beta [endoplasmic reticulum] + H2O [endoplasmic reticulum] + NADP+ [endoplasmic reticulum]
   Genes: CYP3A4

349. (No16) (HMR_2043No16)
   2.1786e-05 prot_P24462 [extracellular] + pmet_HMR_2043 [endoplasmic reticulum] -> 2-hydroxyestradiol-17beta [endoplasmic reticulum] + H2O [endoplasmic reticulum] + NADP+ [endoplasmic reticulum]
   Genes: CYP3A7

350. (No17) (HMR_2043No17)
   1.177e-05 prot_P33261 [extracellular] + pmet_HMR_2043 [endoplasmic reticulum] -> 2-hydroxyestradiol-17beta [endoplasmic reticulum] + H2O [endoplasmic reticulum] + NADP+ [endoplasmic reticulum]
   Genes: CYP2C19

351. (No18) (HMR_2043No18)
   2.1786e-05 prot_Q96SQ9 [extracellular] + pmet_HMR_2043 [endoplasmic reticulum] -> 2-hydroxyestradiol-17beta [endoplasmic reticulum] + H2O [endoplasmic reticulum] + NADP+ [endoplasmic reticulum]
   Genes: CYP2S1

352. (No19) (HMR_2043No19)
   0.0006065 prot_Q9HBI6 [extracellular] + pmet_HMR_2043 [endoplasmic reticulum] -> 2-hydroxyestradiol-17beta [endoplasmic reticulum] + H2O [endoplasmic reticulum] + NADP+ [endoplasmic reticulum]
   Genes: CYP4F11

353. (No20) (HMR_2043No20)
   2.1786e-05 prot_Q86W10 [extracellular] + pmet_HMR_2043 [endoplasmic reticulum] -> 2-hydroxyestradiol-17beta [endoplasmic reticulum] + H2O [endoplasmic reticulum] + NADP+ [endoplasmic reticulum]
   Genes: CYP4Z1

354. (No21) (HMR_2043No21)
   2.1786e-05 prot_Q9HCS2 [extracellular] + pmet_HMR_2043 [endoplasmic reticulum] -> 2-hydroxyestradiol-17beta [endoplasmic reticulum] + H2O [endoplasmic reticulum] + NADP+ [endoplasmic reticulum]
   Genes: CYP4F12

355. (No22) (HMR_2043No22)
   2.1786e-05 prot_Q8N118 [extracellular] + pmet_HMR_2043 [endoplasmic reticulum] -> 2-hydroxyestradiol-17beta [endoplasmic reticulum] + H2O [endoplasmic reticulum] + NADP+ [endoplasmic reticulum]
   Genes: CYP4X1

356. (No23) (HMR_2043No23)
   2.1786e-05 prot_P98187 [extracellular] + pmet_HMR_2043 [endoplasmic reticulum] -> 2-hydroxyestradiol-17beta [endoplasmic reticulum] + H2O [endoplasmic reticulum] + NADP+ [endoplasmic reticulum]
   Genes: CYP4F8

357. (No24) (HMR_2043No24)
   1.177e-05 prot_P20813 [extracellular] + pmet_HMR_2043 [endoplasmic reticulum] -> 2-hydroxyestradiol-17beta [endoplasmic reticulum] + H2O [endoplasmic reticulum] + NADP+ [endoplasmic reticulum]
   Genes: CYP2B6

358. (No25) (HMR_2043No25)
   2.1786e-05 prot_P24903 [extracellular] + pmet_HMR_2043 [endoplasmic reticulum] -> 2-hydroxyestradiol-17beta [endoplasmic reticulum] + H2O [endoplasmic reticulum] + NADP+ [endoplasmic reticulum]
   Genes: CYP2F1

359. (No26) (HMR_2043No26)
   2.1786e-05 prot_Q16696 [extracellular] + pmet_HMR_2043 [endoplasmic reticulum] -> 2-hydroxyestradiol-17beta [endoplasmic reticulum] + H2O [endoplasmic reticulum] + NADP+ [endoplasmic reticulum]
   Genes: CYP2A13

360. (No27) (HMR_2043No27)
   2.1786e-05 prot_P20853 [extracellular] + pmet_HMR_2043 [endoplasmic reticulum] -> 2-hydroxyestradiol-17beta [endoplasmic reticulum] + H2O [endoplasmic reticulum] + NADP+ [endoplasmic reticulum]
   Genes: CYP2A7

361. (No28) (HMR_2043No28)
   1.177e-05 prot_P11509 [extracellular] + pmet_HMR_2043 [endoplasmic reticulum] -> 2-hydroxyestradiol-17beta [endoplasmic reticulum] + H2O [endoplasmic reticulum] + NADP+ [endoplasmic reticulum]
   Genes: CYP2A6

362. (No1) (HMR_2047No1)
   estradiol-17beta [endoplasmic reticulum] + H+ [endoplasmic reticulum] + NADPH [endoplasmic reticulum] + O2 [endoplasmic reticulum] + 2.1786e-05 prot_P08684 [extracellular] -> 4-hydroxy-17beta-estradiol [endoplasmic reticulum] + H2O [endoplasmic reticulum] + NADP+ [endoplasmic reticulum]
   Genes: CYP3A4

363. (No1) (HMR_2051No1)
   estrone [endoplasmic reticulum] + H+ [endoplasmic reticulum] + NADPH [endoplasmic reticulum] + O2 [endoplasmic reticulum] + 2.1786e-05 prot_P08684 [extracellular] -> 4-hydroxyestrone [endoplasmic reticulum] + H2O [endoplasmic reticulum] + NADP+ [endoplasmic reticulum]
   Genes: CYP3A4

364. (arm) (arm_HMR_2078)
   4-hydroxyestrone + H2O2 -> pmet_HMR_2078  (endoplasmic reticulum)
   Genes: MPO or TPO or PRDX6 or EPX or LPO

365. (No1) (HMR_2078No1)
   8.6806e-07 prot_P05164 [extracellular] + pmet_HMR_2078 [endoplasmic reticulum] -> estrone-3,4-semiquinone [endoplasmic reticulum] + 2 H+ [endoplasmic reticulum] + H2O [endoplasmic reticulum]
   Genes: MPO

366. (reversible) (arm) (arm_HMR_2078_REV)
   estrone-3,4-semiquinone + 2 H+ + H2O -> pmet_HMR_2078_REV  (endoplasmic reticulum)
   Genes: MPO or TPO or PRDX6 or EPX or LPO

367. (reversible) (No1) (HMR_2078_REVNo1)
   8.6806e-07 prot_P05164 [extracellular] + pmet_HMR_2078_REV [endoplasmic reticulum] -> 4-hydroxyestrone [endoplasmic reticulum] + H2O2 [endoplasmic reticulum]
   Genes: MPO

368. (reversible) (No2) (HMR_2078_REVNo2)
   8.0283e-06 prot_P07202 [extracellular] + pmet_HMR_2078_REV [endoplasmic reticulum] -> 4-hydroxyestrone [endoplasmic reticulum] + H2O2 [endoplasmic reticulum]
   Genes: TPO

369. (reversible) (No3) (HMR_2078_REVNo3)
   1.3275e-08 prot_P30041 [extracellular] + pmet_HMR_2078_REV [endoplasmic reticulum] -> 4-hydroxyestrone [endoplasmic reticulum] + H2O2 [endoplasmic reticulum]
   Genes: PRDX6

370. (reversible) (No4) (HMR_2078_REVNo4)
   2.0425e-05 prot_P11678 [extracellular] + pmet_HMR_2078_REV [endoplasmic reticulum] -> 4-hydroxyestrone [endoplasmic reticulum] + H2O2 [endoplasmic reticulum]
   Genes: EPX

371. (reversible) (No5) (HMR_2078_REVNo5)
   2.0425e-05 prot_P22079 [extracellular] + pmet_HMR_2078_REV [endoplasmic reticulum] -> 4-hydroxyestrone [endoplasmic reticulum] + H2O2 [endoplasmic reticulum]
   Genes: LPO

372. (No2) (HMR_2078No2)
   8.0283e-06 prot_P07202 [extracellular] + pmet_HMR_2078 [endoplasmic reticulum] -> estrone-3,4-semiquinone [endoplasmic reticulum] + 2 H+ [endoplasmic reticulum] + H2O [endoplasmic reticulum]
   Genes: TPO

373. (No3) (HMR_2078No3)
   2.9026e-07 prot_P30041 [extracellular] + pmet_HMR_2078 [endoplasmic reticulum] -> estrone-3,4-semiquinone [endoplasmic reticulum] + 2 H+ [endoplasmic reticulum] + H2O [endoplasmic reticulum]
   Genes: PRDX6

374. (No4) (HMR_2078No4)
   4.5314e-05 prot_P11678 [extracellular] + pmet_HMR_2078 [endoplasmic reticulum] -> estrone-3,4-semiquinone [endoplasmic reticulum] + 2 H+ [endoplasmic reticulum] + H2O [endoplasmic reticulum]
   Genes: EPX

375. (No5) (HMR_2078No5)
   4.5314e-05 prot_P22079 [extracellular] + pmet_HMR_2078 [endoplasmic reticulum] -> estrone-3,4-semiquinone [endoplasmic reticulum] + 2 H+ [endoplasmic reticulum] + H2O [endoplasmic reticulum]
   Genes: LPO

376. (arm) (arm_HMR_2054)
   estrone + H+ + NADPH + O2 -> pmet_HMR_2054  (endoplasmic reticulum)
   Genes: CYP3A43 or CYP2D6 or CYP3A5 or CYP2C18 or CYP2E1 or CYP2J2 or CYP19A1 or CYP1B1 or CYP2C9 or CYP2C8 or CYP1A1 or CYP1A2 or CYP4B1 or CYP2U1 or CYP3A4 or CYP3A7 or CYP2C19 or CYP2S1 or CYP4F11 or CYP4Z1 or CYP4F12 or CYP4X1 or CYP4F8 or CYP2B6 or CYP2F1 or CYP2A13 or CYP2A7 or CYP2A6

377. (No1) (HMR_2054No1)
   2.1786e-05 prot_Q9HB55 [extracellular] + pmet_HMR_2054 [endoplasmic reticulum] -> 16alpha-hydroxyestrone [endoplasmic reticulum] + H2O [endoplasmic reticulum] + NADP+ [endoplasmic reticulum]
   Genes: CYP3A43

378. (No2) (HMR_2054No2)
   2.1786e-05 prot_P10635 [extracellular] + pmet_HMR_2054 [endoplasmic reticulum] -> 16alpha-hydroxyestrone [endoplasmic reticulum] + H2O [endoplasmic reticulum] + NADP+ [endoplasmic reticulum]
   Genes: CYP2D6

379. (No3) (HMR_2054No3)
   2.1786e-05 prot_P20815 [extracellular] + pmet_HMR_2054 [endoplasmic reticulum] -> 16alpha-hydroxyestrone [endoplasmic reticulum] + H2O [endoplasmic reticulum] + NADP+ [endoplasmic reticulum]
   Genes: CYP3A5

380. (No4) (HMR_2054No4)
   2.1786e-05 prot_P33260 [extracellular] + pmet_HMR_2054 [endoplasmic reticulum] -> 16alpha-hydroxyestrone [endoplasmic reticulum] + H2O [endoplasmic reticulum] + NADP+ [endoplasmic reticulum]
   Genes: CYP2C18

381. (No5) (HMR_2054No5)
   1.177e-05 prot_P05181 [extracellular] + pmet_HMR_2054 [endoplasmic reticulum] -> 16alpha-hydroxyestrone [endoplasmic reticulum] + H2O [endoplasmic reticulum] + NADP+ [endoplasmic reticulum]
   Genes: CYP2E1